AGORA2 Enterococcus faecalis B3053: Glutathione metabolism
Organism: Enterococcus faecalis B3053
4 reactions and 4 genes.

- L-cysteinylglycine + H2O → L-cysteine + Glycine in the cytosol. Alanyl Aminopeptidase (Cys-Gly) (EC 3.4.11.1, 3.4.11.2, 3.4.11.23, 3.4.13.-, 3.4.13.18), encoded by SAQ_RS16710 or SAQ_RS10750. Rhea 28786; KEGG R00899; MetaNetX MNXR95828.
- ATP + L-cysteine + L-glutamate → ADP + gamma-L-Glutamyl-L-cysteine + H+ + phosphate in the cytosol. Gamma-Glutamylcysteine Synthetase (EC 6.3.2.2), encoded by SAQ_RS05960. Rhea 13288; KEGG R00894; MetaNetX MNXR100074.
- ATP + gamma-L-Glutamyl-L-cysteine + Glycine → ADP + Reduced glutathione + H+ + phosphate in the cytosol. Glutathione Synthetase (EC 6.3.2.3), encoded by SAQ_RS05960. Rhea 13560; KEGG R00497; MetaNetX MNXR100450.
- 2 Reduced glutathione + NADP+ ⇌ Oxidized glutathione + H+ + NADPH in the cytosol. glutathione disulfide reductase (EC 1.8.1.7), encoded by SAQ_RS06765. MetaNetX MNXR2826.

Genes: SAQ_RS16710, SAQ_RS10750, SAQ_RS05960, SAQ_RS06765